One subsystem of AGORA2 Escherichia coli 89 0511, a genome-scale metabolic model of Escherichia coli 89 0511, version 2.01: 3 reactions and 2 genes.

1. 3-Hydroxy-OPC4-CoA :NAD+ Oxidoreductase
   3-Hydroxy-OPC4-CoA + NAD+ ⇌ 3-Oxo-OPC4-CoA + H+ + NADH  (cytosol)
   Genes: BE19_RS02885 or BE19_RS10545

2. 3-Hydroxy-OPC6-CoA:NAD+ Oxidoreductase
   3-Hydroxy-OPC6-CoA + NAD+ ⇌ 3-Oxo-OPC6-CoA + H+ + NADH  (cytosol)
   Genes: BE19_RS02885 or BE19_RS10545

3. 3-Hydroxy-OPC8-CoA:NAD+ Oxidoreductase
   3-Hydroxy-OPC8-CoA + NAD+ ⇌ 3-Oxo-OPC8-CoA + H+ + NADH  (cytosol)
   Genes: BE19_RS10545 or BE19_RS02885

Subsystem: Fatty acid biosynthesis